A KEGG organism pathway
Organism: Enterobacter hormaechei NCTC 9394 (Prokaryotes > Bacteria > Enterobacteria > Enterobacter) (part 3 of 8)
Genes are placed on KEGG's reference pathway by orthology. The organism may not use every step.

Reaction sequence 40 (genes listed for only part of it)
Step 9: From the product of step 7: 6-(Hydroxymethyl)-7,8-dihydropterin <=> Dihydropteroate. 6-(Hydroxymethyl)-7,8-dihydropterin + 4-Aminobenzoate <=> Dihydropteroate + H2O (R03066, EC 2.5.1.15). Catalysed by dihydropteroate synthase: ENC_34120.
Step 10: From the product of step 8: 6-Hydroxymethyl-7,8-dihydropterin diphosphate <=> Dihydropteroate. 6-Hydroxymethyl-7,8-dihydropterin diphosphate + 4-Aminobenzoate <=> Diphosphate + Dihydropteroate (R03067, EC 2.5.1.15). Catalysed by dihydropteroate synthase: ENC_34120.
Step 11: Dihydropteroate <=> Dihydrofolate. ATP + Dihydropteroate + L-Glutamate <=> ADP + Orthophosphate + Dihydrofolate (R02237, EC 6.3.2.12, 6.3.2.17). Catalysed by dihydrofolate synthase / folylpolyglutamate synthase: ENC_38920.
Step 12: Dihydrofolate <=> Tetrahydrofolate. Reaction R00936 or R00939. No gene is listed for this step.

Reaction sequence 41 (genes listed for only part of it)
Step 1: Acetyl-CoA <=> Pyruvate. Reaction R01196 or R10866. No gene is listed for this step.
Step 2: Pyruvate <=> Phosphoenolpyruvate. Reaction R00199 or R00206. No gene is listed for this step.
Step 3: Phosphoenolpyruvate <=> Oxaloacetate. Orthophosphate + Oxaloacetate <=> H2O + Phosphoenolpyruvate + CO2 (R00345, EC 4.1.1.31). Catalysed by phosphoenolpyruvate carboxylase: ENC_01070.
Step 4: Oxaloacetate <=> (S)-Malate. Reaction R00342 (ENC_34800), as in step 6 of reaction sequence 14.
Step 5: (S)-Malate <=> Fumarate. Reaction R01082 (ENC_13540, ENC_12840, ENC_41940, ENC_12830, ENC_31630), as in step 9 of reaction sequence 39.
Step 6: Fumarate <=> Succinate. Reaction R02164 (ENC_20150, ENC_20140, ENC_20170, ENC_20160, ENC_42570, ENC_42560, ENC_42550), as in step 8 of reaction sequence 39. Alternatively: Succinate + NAD+ <=> Fumarate + NADH + H+ (R00402, EC 1.3.1.6). Catalysed by fumarate reductase (NADH): ENC_41960.
Step 7: Succinate <=> Succinyl-CoA. Reaction R00405 (ENC_20090), as in step 7 of reaction sequence 39.
Step 8: Succinyl-CoA <=> 2-Oxoglutarate. Reaction R01197. No gene is listed for this step.
Step 9: 2-Oxoglutarate <=> Isocitrate. Reaction R00267 (ENC_14990), as in step 3 of reaction sequence 10.
Step 10: Isocitrate <=> cis-Aconitate. Reaction R01900 (ENC_46340), as in step 2 of reaction sequence 10.
Step 11: cis-Aconitate <=> Citrate. Reaction R01325 (ENC_46340), as in step 2 of reaction sequence 10.
Step 12: Citrate <=> (3S)-Citryl-CoA. Reaction R01322. No gene is listed for this step.
Step 13: (3S)-Citryl-CoA <=> Oxaloacetate + Acetyl-CoA. Reaction R00354. No gene is listed for this step.

Reaction sequence 42 (genes listed for only part of it)
Step 1: 5-Phospho-alpha-D-ribose 1-diphosphate + L-Glutamine <=> 5-Phosphoribosylamine. Reaction R01072. No gene is listed for this step.
Step 2: 5-Phosphoribosylamine <=> 5'-Phosphoribosylglycinamide. ATP + 5-Phosphoribosylamine + Glycine <=> ADP + Orthophosphate + 5'-Phosphoribosylglycinamide (R04144, EC 6.3.4.13). Catalysed by phosphoribosylamine---glycine ligase: ENC_01210.
Step 3: 5'-Phosphoribosylglycinamide <=> 5'-Phosphoribosyl-N-formylglycinamide. 10-Formyltetrahydrofolate + 5'-Phosphoribosylglycinamide <=> Tetrahydrofolate + 5'-Phosphoribosyl-N-formylglycinamide (R04325, EC 2.1.2.2). Catalysed by phosphoribosylglycinamide formyltransferase 1: ENC_37790. Alternatively: Formate + ATP + 5'-Phosphoribosylglycinamide <=> ADP + Orthophosphate + 5'-Phosphoribosyl-N-formylglycinamide (R06974, EC 6.3.1.21). Catalysed by phosphoribosylglycinamide formyltransferase 2: ENC_06460.
Step 4: 5'-Phosphoribosyl-N-formylglycinamide <=> 2-(Formamido)-N1-(5'-phosphoribosyl)acetamidine. Reaction R04463. No gene is listed for this step.
Step 5: 2-(Formamido)-N1-(5'-phosphoribosyl)acetamidine <=> Aminoimidazole ribotide. Reaction R04208. No gene is listed for this step.
Step 6: Aminoimidazole ribotide <=> 5-Carboxyamino-1-(5-phospho-D-ribosyl)imidazole. Reaction R07404. No gene is listed for this step.
Step 7: 5-Carboxyamino-1-(5-phospho-D-ribosyl)imidazole <=> 1-(5-Phospho-D-ribosyl)-5-amino-4-imidazolecarboxylate (R07405, EC 5.4.99.18). Catalysed by 5-(carboxyamino)imidazole ribonucleotide mutase: ENC_22260.
Step 8: 1-(5-Phospho-D-ribosyl)-5-amino-4-imidazolecarboxylate <=> 1-(5'-Phosphoribosyl)-5-amino-4-(N-succinocarboxamide)-imidazole. ATP + 1-(5-Phospho-D-ribosyl)-5-amino-4-imidazolecarboxylate + L-Aspartate <=> ADP + Orthophosphate + 1-(5'-Phosphoribosyl)-5-amino-4-(N-succinocarboxamide)-imidazole (R04591, EC 6.3.2.6). Catalysed by phosphoribosylaminoimidazole-succinocarboxamide synthase: ENC_37970.
Step 9: 1-(5'-Phosphoribosyl)-5-amino-4-(N-succinocarboxamide)-imidazole <=> 1-(5'-Phosphoribosyl)-5-amino-4-imidazolecarboxamide. 1-(5'-Phosphoribosyl)-5-amino-4-(N-succinocarboxamide)-imidazole <=> Fumarate + 1-(5'-Phosphoribosyl)-5-amino-4-imidazolecarboxamide (R04559, EC 4.3.2.2). Catalysed by adenylosuccinate lyase: ENC_15040.
Step 10: 1-(5'-Phosphoribosyl)-5-amino-4-imidazolecarboxamide <=> 1-(5'-Phosphoribosyl)-5-formamido-4-imidazolecarboxamide. 10-Formyltetrahydrofolate + 1-(5'-Phosphoribosyl)-5-amino-4-imidazolecarboxamide <=> Tetrahydrofolate + 1-(5'-Phosphoribosyl)-5-formamido-4-imidazolecarboxamide (R04560, EC 2.1.2.3). Catalysed by phosphoribosylaminoimidazolecarboxamide formyltransferase / IMP cyclohydrolase: ENC_01200.
Step 11: 1-(5'-Phosphoribosyl)-5-formamido-4-imidazolecarboxamide <=> IMP. IMP + H2O <=> 1-(5'-Phosphoribosyl)-5-formamido-4-imidazolecarboxamide (R01127, EC 3.5.4.10). Catalysed by phosphoribosylaminoimidazolecarboxamide formyltransferase / IMP cyclohydrolase: ENC_01200.

Reaction sequence 43 (genes listed for only part of it)
Step 1: Chorismate <=> Isochorismate (R01717, EC 5.4.4.2). Catalysed by isochorismate synthase: ENC_21400.
Step 2: Isochorismate <=> 2-Succinyl-5-enolpyruvyl-6-hydroxy-3-cyclohexene-1-carboxylate. Isochorismate + 2-Oxoglutarate <=> 2-Succinyl-5-enolpyruvyl-6-hydroxy-3-cyclohexene-1-carboxylate + CO2 (R08165, EC 2.2.1.9). Catalysed by 2-succinyl-5-enolpyruvyl-6-hydroxy-3-cyclohexene-1-carboxylate synthase: ENC_39410.
Step 3: 2-Succinyl-5-enolpyruvyl-6-hydroxy-3-cyclohexene-1-carboxylate <=> (1R,6R)-6-Hydroxy-2-succinylcyclohexa-2,4-diene-1-carboxylate. Reaction R08166. No gene is listed for this step.
Step 4: (1R,6R)-6-Hydroxy-2-succinylcyclohexa-2,4-diene-1-carboxylate <=> 2-Succinylbenzoate. 2-Succinylbenzoate + H2O <=> (1R,6R)-6-Hydroxy-2-succinylcyclohexa-2,4-diene-1-carboxylate (R04031, EC 4.2.1.113). Catalysed by o-succinylbenzoate synthase: ENC_39450.
Step 5: 2-Succinylbenzoate <=> 2-Succinylbenzoyl-CoA. ATP + 2-Succinylbenzoate + CoA <=> AMP + Diphosphate + 2-Succinylbenzoyl-CoA (R04030, EC 6.2.1.26). Catalysed by o-succinylbenzoate---CoA ligase: ENC_39460.
Step 6: 2-Succinylbenzoyl-CoA <=> 1,4-Dihydroxy-2-naphthoyl-CoA. 2-Succinylbenzoyl-CoA <=> 1,4-Dihydroxy-2-naphthoyl-CoA + H2O (R07263, EC 4.1.3.36). Catalysed by naphthoate synthase: ENC_39440.
Step 7: 1,4-Dihydroxy-2-naphthoyl-CoA <=> 1,4-Dihydroxy-2-naphthoate. 1,4-Dihydroxy-2-naphthoyl-CoA + H2O <=> 1,4-Dihydroxy-2-naphthoate + CoA (R07262, EC 3.1.2.28). Catalysed by 1,4-dihydroxy-2-naphthoyl-CoA hydrolase: ENC_13900.
Step 8: 1,4-Dihydroxy-2-naphthoate + all-trans-Polyprenyl diphosphate <=> Demethylmenaquinol. all-trans-Polyprenyl diphosphate + 1,4-Dihydroxy-2-naphthoate <=> Demethylmenaquinol + Diphosphate + CO2 (R10757, EC 2.5.1.74). Catalysed by 1,4-dihydroxy-2-naphthoate polyprenyltransferase: ENC_00930.
Step 9: Demethylmenaquinol <=> Menaquinol. Demethylmenaquinol + S-Adenosyl-L-methionine <=> Menaquinol + S-Adenosyl-L-homocysteine (R09736, EC 2.1.1.163). Catalysed by demethylmenaquinone methyltransferase / 2-methoxy-6-polyprenyl-1,4-benzoquinol methylase: ENC_01780.

Reaction sequence 44 (genes listed for only part of it)
Step 1: L-Aspartate <=> 4-Phospho-L-aspartate. Reaction R00480 (ENC_04550, ENC_45260, ENC_01020), as in step 1 of reaction sequence 6.
Step 2: 4-Phospho-L-aspartate <=> L-Aspartate 4-semialdehyde. Reaction R02291 (ENC_26270), as in step 2 of reaction sequence 6.
Step 3: L-Aspartate 4-semialdehyde <=> L-Homoserine. Reaction R01773 (ENC_45260, ENC_01020), as in step 3 of reaction sequence 15. Alternatively: Reaction R01775 (ENC_45260, ENC_01020), as in step 3 of reaction sequence 15.
Step 4: L-Homoserine <=> O-Succinyl-L-homoserine. Reaction R01777. No gene is listed for this step.
Step 5: O-Succinyl-L-homoserine <=> L-Cystathionine. O-Succinyl-L-homoserine + L-Cysteine <=> L-Cystathionine + Succinate (R03260, EC 2.5.1.48). Catalysed by cystathionine gamma-synthase: ENC_01010.
Step 6: From the product of step 3: L-Homoserine <=> O-Phospho-L-homoserine. Reaction R01771 (ENC_45270), as in step 4 of reaction sequence 15.
Step 7: O-Phospho-L-homoserine <=> L-Cystathionine. Reaction R13363. No gene is listed for this step.
Step 8: L-Cystathionine <=> L-Homocysteine. L-Cystathionine + H2O <=> L-Homocysteine + Ammonia + Pyruvate (R01286, EC 4.4.1.13). Catalysed by cysteine-S-conjugate beta-lyase: ENC_32460; cysteine-S-conjugate beta-lyase: ENC_12900.
Step 9: L-Homocysteine <=> L-Methionine. 5-Methyltetrahydropteroyltri-L-glutamate + L-Homocysteine <=> Tetrahydropteroyltri-L-glutamate + L-Methionine (R04405, EC 2.1.1.14). Catalysed by 5-methyltetrahydropteroyltriglutamate--homocysteine methyltransferase: ENC_01820, ENC_11480.

Reaction sequence 45 (genes listed for only part of it)
Step 1: L-Glutamate <=> L-Glutamyl-tRNA(Glu). tRNA(Glu) + L-Glutamate + ATP <=> L-Glutamyl-tRNA(Glu) + Diphosphate + AMP (R05578, EC 6.1.1.17). Catalysed by glutamyl-tRNA synthetase: ENC_38500.
Step 2: L-Glutamyl-tRNA(Glu) <=> (S)-4-Amino-5-oxopentanoate. L-Glutamyl-tRNA(Glu) + NADPH + H+ <=> (S)-4-Amino-5-oxopentanoate + tRNA(Glu) + NADP+ (R04109, EC 1.2.1.70). Catalysed by glutamyl-tRNA reductase: ENC_07590.
Step 3: (S)-4-Amino-5-oxopentanoate <=> 5-Aminolevulinate. 5-Aminolevulinate <=> (S)-4-Amino-5-oxopentanoate (R02272, EC 5.4.3.8). Catalysed by glutamate-1-semialdehyde 2,1-aminomutase: ENC_46750.
Step 4: 5-Aminolevulinate <=> Porphobilinogen. 2 5-Aminolevulinate <=> Porphobilinogen + 2 H2O (R00036, EC 4.2.1.24). Catalysed by porphobilinogen synthase: ENC_23910.
Step 5: Porphobilinogen <=> Hydroxymethylbilane. 4 Porphobilinogen + H2O <=> Hydroxymethylbilane + 4 Ammonia (R00084, EC 2.5.1.61). Catalysed by hydroxymethylbilane synthase: ENC_02030.
Step 6: Hydroxymethylbilane <=> Uroporphyrinogen III. Reaction R03165. No gene is listed for this step.
Step 7: Uroporphyrinogen III <=> Coproporphyrinogen III. Uroporphyrinogen III <=> Coproporphyrinogen III + 4 CO2 (R03197, EC 4.1.1.37). Catalysed by uroporphyrinogen decarboxylase: ENC_01260.
Step 8: Coproporphyrinogen III <=> Protoporphyrinogen IX. Coproporphyrinogen III + 2 S-Adenosyl-L-methionine <=> Protoporphyrinogen IX + 2 CO2 + 2 L-Methionine + 2 5'-Deoxyadenosine (R06895, EC 1.3.98.3). Catalysed by oxygen-independent coproporphyrinogen III oxidase: ENC_00190.
Step 9: Protoporphyrinogen IX <=> Protoporphyrin. Reaction R03222 or R09489 or R12605. No gene is listed for this step.
Step 10: Protoporphyrin <=> Heme. Protoporphyrin + Fe2+ <=> Heme + 2 H+ (R00310, EC 4.98.1.1). Catalysed by protoporphyrin/coproporphyrin ferrochelatase: ENC_22510.

Reaction sequence 46 (genes listed for only part of it)
Step 1: Malonyl-[acyl-carrier protein] <=> Malonyl-[acp] methyl ester. S-Adenosyl-L-methionine + Malonyl-[acyl-carrier protein] <=> S-Adenosyl-L-homocysteine + Malonyl-[acp] methyl ester (R09543, EC 2.1.1.197). Catalysed by malonyl-CoA O-methyltransferase: ENC_19600.
Step 2: Malonyl-[acp] methyl ester <=> 3-Ketoglutaryl-[acp] methyl ester. Malonyl-[acp] methyl ester + Malonyl-[acyl-carrier protein] <=> 3-Ketoglutaryl-[acp] methyl ester + CO2 + Acyl-carrier protein (R10115, EC 2.3.1.179, 2.3.1.41). Catalysed by 3-oxoacyl-[acyl-carrier-protein] synthase I: ENC_26830, ENC_38840; 3-oxoacyl-[acyl-carrier-protein] synthase II: ENC_15440, ENC_26860.
Step 3: 3-Ketoglutaryl-[acp] methyl ester <=> 3-Hydroxyglutaryl-[acp] methyl ester. 3-Ketoglutaryl-[acp] methyl ester + NADPH + H+ <=> 3-Hydroxyglutaryl-[acp] methyl ester + NADP+ (R10116, EC 1.1.1.100). Catalysed by 3-oxoacyl-[acyl-carrier protein] reductase: ENC_15460, ENC_26850.
Step 4: 3-Hydroxyglutaryl-[acp] methyl ester <=> Enoylglutaryl-[acp] methyl ester. Reaction R10117. No gene is listed for this step.
Step 5: Enoylglutaryl-[acp] methyl ester <=> Glutaryl-[acp] methyl ester. Enoylglutaryl-[acp] methyl ester + NADPH + H+ <=> Glutaryl-[acp] methyl ester + NADP+ (R10118, EC 1.3.1.10). Catalysed by enoyl-[acyl-carrier protein] reductase I: ENC_08530.
Step 6: Glutaryl-[acp] methyl ester <=> 3-Ketopimeloyl-[acp] methyl ester. Glutaryl-[acp] methyl ester + Malonyl-[acyl-carrier protein] <=> 3-Ketopimeloyl-[acp] methyl ester + CO2 + Acyl-carrier protein (R10119, EC 2.3.1.179, 2.3.1.41). Catalysed by 3-oxoacyl-[acyl-carrier-protein] synthase I: ENC_26830, ENC_38840; 3-oxoacyl-[acyl-carrier-protein] synthase II: ENC_15440, ENC_26860.
Step 7: 3-Ketopimeloyl-[acp] methyl ester <=> 3-Hydroxypimeloyl-[acp] methyl ester. 3-Ketopimeloyl-[acp] methyl ester + NADPH + H+ <=> 3-Hydroxypimeloyl-[acp] methyl ester + NADP+ (R10120, EC 1.1.1.100). Catalysed by 3-oxoacyl-[acyl-carrier protein] reductase: ENC_15460, ENC_26850.
Step 8: 3-Hydroxypimeloyl-[acp] methyl ester <=> Enoylpimeloyl-[acp] methyl ester. Reaction R10121. No gene is listed for this step.
Step 9: Enoylpimeloyl-[acp] methyl ester <=> Pimeloyl-[acyl-carrier protein] methyl ester. Enoylpimeloyl-[acp] methyl ester + NADPH + H+ <=> Pimeloyl-[acyl-carrier protein] methyl ester + NADP+ (R10122, EC 1.3.1.10). Catalysed by enoyl-[acyl-carrier protein] reductase I: ENC_08530.
Step 10: Pimeloyl-[acyl-carrier protein] methyl ester <=> Pimeloyl-[acyl-carrier protein]. Pimeloyl-[acyl-carrier protein] methyl ester + H2O <=> Pimeloyl-[acyl-carrier protein] + Methanol (R09725, EC 3.1.1.85). Catalysed by pimeloyl-[acyl-carrier protein] methyl ester esterase: ENC_26110.

Reaction sequence 47 (genes listed for only part of it)
Step 1: Sulfur-carrier protein <=> Adenylyl-[sulfur-carrier protein]. Sulfur-carrier protein + ATP <=> Adenylyl-[sulfur-carrier protein] + Diphosphate (R07459, EC 2.7.7.73). Catalysed by sulfur carrier protein ThiS adenylyltransferase: ENC_01310.
Step 2: Adenylyl-[sulfur-carrier protein] <=> Thiocarboxy-[sulfur-carrier protein]. [Enzyme]-S-sulfanylcysteine + Adenylyl-[sulfur-carrier protein] + Reduced acceptor <=> AMP + Thiocarboxy-[sulfur-carrier protein] + [Enzyme]-cysteine + Acceptor (R07461, EC 2.8.1.4). Catalysed by tRNA uracil 4-sulfurtransferase: ENC_23370.
Step 3: New starting compound: L-Tyrosine <=> Iminoglycine. L-Tyrosine + S-Adenosyl-L-methionine + Reduced acceptor <=> Iminoglycine + 4-Cresol + 5'-Deoxyadenosine + L-Methionine + Acceptor (R10246, EC 4.1.99.19). Catalysed by 2-iminoacetate synthase: ENC_01340.
Step 4: 1-Deoxy-D-xylulose 5-phosphate + Iminoglycine + Thiocarboxy-[sulfur-carrier protein] <=> 2-[(2R,5Z)-2-Carboxy-4-methylthiazol-5(2H)-ylidene]ethyl phosphate. 1-Deoxy-D-xylulose 5-phosphate + Iminoglycine + Thiocarboxy-[sulfur-carrier protein] <=> 2-[(2R,5Z)-2-Carboxy-4-methylthiazol-5(2H)-ylidene]ethyl phosphate + Sulfur-carrier protein + 2 H2O (R10247, EC 2.8.1.10). Catalysed by thiazole synthase: ENC_01330.
Step 5: 2-[(2R,5Z)-2-Carboxy-4-methylthiazol-5(2H)-ylidene]ethyl phosphate <=> 2-(2-Carboxy-4-methylthiazol-5-yl)ethyl phosphate. Reaction R09977. No gene is listed for this step.
Step 6: New starting compound: Aminoimidazole ribotide <=> 4-Amino-2-methyl-5-(phosphooxymethyl)pyrimidine. Aminoimidazole ribotide + S-Adenosyl-L-methionine <=> 4-Amino-2-methyl-5-(phosphooxymethyl)pyrimidine + 5'-Deoxyadenosine + L-Methionine + Formate + CO (R03472, EC 4.1.99.17). Catalysed by phosphomethylpyrimidine synthase: ENC_01290.
Step 7: 4-Amino-2-methyl-5-(phosphooxymethyl)pyrimidine <=> 4-Amino-5-hydroxymethyl-2-methylpyrimidine diphosphate. Reaction R04509. No gene is listed for this step.
Step 8: 4-Amino-5-hydroxymethyl-2-methylpyrimidine diphosphate + 2-(2-Carboxy-4-methylthiazol-5-yl)ethyl phosphate <=> Thiamin monophosphate. 4-Amino-5-hydroxymethyl-2-methylpyrimidine diphosphate + 2-(2-Carboxy-4-methylthiazol-5-yl)ethyl phosphate <=> Thiamin monophosphate + Diphosphate + CO2 (R10712, EC 2.5.1.3). Catalysed by thiamine-phosphate pyrophosphorylase: ENC_01300.
Step 9: Thiamin monophosphate <=> Thiamin diphosphate. ATP + Thiamin monophosphate <=> ADP + Thiamin diphosphate (R00617, EC 2.7.4.16). Catalysed by thiamine-monophosphate kinase: ENC_23420.

Reaction sequence 48 (genes listed for only part of it)
Step 1: L-Methionine <=> S-Adenosyl-L-methionine. Orthophosphate + Diphosphate + S-Adenosyl-L-methionine <=> ATP + L-Methionine + H2O (R00177, EC 2.5.1.6). Catalysed by S-adenosylmethionine synthetase: ENC_31920.
Step 2: S-Adenosyl-L-methionine <=> S-Adenosylmethioninamine. Reaction R00178. No gene is listed for this step.
Step 3: S-Adenosylmethioninamine <=> 5'-Methylthioadenosine. S-Adenosylmethioninamine + Putrescine <=> 5'-Methylthioadenosine + Spermidine (R01920, EC 2.5.1.16). Catalysed by spermidine synthase: ENC_46370.
Step 4: 5'-Methylthioadenosine <=> 5-Methylthio-D-ribose. 5'-Methylthioadenosine + H2O <=> Adenine + 5-Methylthio-D-ribose (R01401, EC 3.2.2.9). Catalysed by adenosylhomocysteine nucleosidase: ENC_46810.
Step 5: 5-Methylthio-D-ribose <=> S-Methyl-5-thio-D-ribose 1-phosphate. Reaction R04143. No gene is listed for this step.
- Alternative to steps 4-5: 5'-Methylthioadenosine <=> S-Methyl-5-thio-D-ribose 1-phosphate. 5'-Methylthioadenosine + Orthophosphate <=> Adenine + S-Methyl-5-thio-D-ribose 1-phosphate (R01402, EC 2.4.2.28). Catalysed by purine-nucleoside/S-methyl-5'-thioadenosine phosphorylase / adenosine deaminase: ENC_27910.
Step 6: S-Methyl-5-thio-D-ribose 1-phosphate <=> S-Methyl-5-thio-D-ribulose 1-phosphate. Reaction R04420. No gene is listed for this step.
Step 7: S-Methyl-5-thio-D-ribulose 1-phosphate <=> 2,3-Diketo-5-methylthiopentyl-1-phosphate. S-Methyl-5-thio-D-ribulose 1-phosphate <=> 2,3-Diketo-5-methylthiopentyl-1-phosphate + H2O (R07392, EC 4.2.1.109). Catalysed by methylthioribulose-1-phosphate dehydratase: ENC_21170.
Step 8: 2,3-Diketo-5-methylthiopentyl-1-phosphate <=> 2-Hydroxy-3-keto-5-methylthiopentenyl-1-phosphate. Reaction R07393. No gene is listed for this step.
Step 9: 2-Hydroxy-3-keto-5-methylthiopentenyl-1-phosphate <=> 1,2-Dihydroxy-5-(methylthio)pent-1-en-3-one. Reaction R07394. No gene is listed for this step.
- Alternative to steps 8-9: 2,3-Diketo-5-methylthiopentyl-1-phosphate <=> 1,2-Dihydroxy-5-(methylthio)pent-1-en-3-one. 2,3-Diketo-5-methylthiopentyl-1-phosphate + H2O <=> 1,2-Dihydroxy-5-(methylthio)pent-1-en-3-one + Orthophosphate (R07395, EC 3.1.3.77). Catalysed by enolase-phosphatase E1: ENC_21180.
Step 10: 1,2-Dihydroxy-5-(methylthio)pent-1-en-3-one <=> 4-Methylthio-2-oxobutanoic acid. 1,2-Dihydroxy-5-(methylthio)pent-1-en-3-one + Oxygen <=> 4-Methylthio-2-oxobutanoic acid + Formate (R07364, EC 1.13.11.54). Catalysed by 1,2-dihydroxy-3-keto-5-methylthiopentene dioxygenase: ENC_21190.
Step 11: 4-Methylthio-2-oxobutanoic acid => L-Methionine. Reaction R07396 or R12507. No gene is listed for this step.

Reaction sequence 49 (genes listed for only part of it)
Step 1: D-Glyceraldehyde 3-phosphate + Pyruvate <=> 1-Deoxy-D-xylulose 5-phosphate. Pyruvate + D-Glyceraldehyde 3-phosphate <=> 1-Deoxy-D-xylulose 5-phosphate + CO2 (R05636, EC 2.2.1.7). Catalysed by 1-deoxy-D-xylulose-5-phosphate synthase: ENC_23400.
Step 2: 1-Deoxy-D-xylulose 5-phosphate <=> 2-C-Methyl-D-erythritol 4-phosphate. 2-C-Methyl-D-erythritol 4-phosphate + NADP+ <=> 1-Deoxy-D-xylulose 5-phosphate + NADPH + H+ (R05688, EC 1.1.1.267). Catalysed by 1-deoxy-D-xylulose-5-phosphate reductoisomerase: ENC_46960.
Step 3: 2-C-Methyl-D-erythritol 4-phosphate <=> 4-(Cytidine 5'-diphospho)-2-C-methyl-D-erythritol. 2-C-Methyl-D-erythritol 4-phosphate + CTP <=> 4-(Cytidine 5'-diphospho)-2-C-methyl-D-erythritol + Diphosphate (R05633, EC 2.7.7.60). Catalysed by 2-C-methyl-D-erythritol 4-phosphate cytidylyltransferase: ENC_30020.
Step 4: 4-(Cytidine 5'-diphospho)-2-C-methyl-D-erythritol <=> 2-Phospho-4-(cytidine 5'-diphospho)-2-C-methyl-D-erythritol. Reaction R05634. No gene is listed for this step.
Step 5: 2-Phospho-4-(cytidine 5'-diphospho)-2-C-methyl-D-erythritol <=> 2-C-Methyl-D-erythritol 2,4-cyclodiphosphate. 2-Phospho-4-(cytidine 5'-diphospho)-2-C-methyl-D-erythritol <=> 2-C-Methyl-D-erythritol 2,4-cyclodiphosphate + CMP (R05637, EC 4.6.1.12). Catalysed by 2-C-methyl-D-erythritol 2,4-cyclodiphosphate synthase: ENC_30010.
Step 6: 2-C-Methyl-D-erythritol 2,4-cyclodiphosphate <=> 1-Hydroxy-2-methyl-2-butenyl 4-diphosphate. 2-C-Methyl-D-erythritol 2,4-cyclodiphosphate + 2 Reduced ferredoxin <=> 1-Hydroxy-2-methyl-2-butenyl 4-diphosphate + H2O + 2 Oxidized ferredoxin (R08689, EC 1.17.7.1). Catalysed by (E)-4-hydroxy-3-methylbut-2-enyl-diphosphate synthase: ENC_37470. Alternatively: 1-Hydroxy-2-methyl-2-butenyl 4-diphosphate + H2O + Oxidized flavodoxin <=> 2-C-Methyl-D-erythritol 2,4-cyclodiphosphate + Reduced flavodoxin (R10859, EC 1.17.7.3). Catalysed by (E)-4-hydroxy-3-methylbut-2-enyl-diphosphate synthase: ENC_37470.
Step 7: 1-Hydroxy-2-methyl-2-butenyl 4-diphosphate <=> Isopentenyl diphosphate. Reaction R05884. No gene is listed for this step.
Step 8: Isopentenyl diphosphate <=> Dimethylallyl diphosphate (R01123, EC 5.3.3.2). Catalysed by isopentenyl-diphosphate Delta-isomerase: ENC_31230.

Reaction sequence 50 (genes listed for only part of it)
Step 1: Phosphoenolpyruvate + D-Erythrose 4-phosphate <=> 2-Dehydro-3-deoxy-D-arabino-heptonate 7-phosphate. Phosphoenolpyruvate + D-Erythrose 4-phosphate + H2O <=> 2-Dehydro-3-deoxy-D-arabino-heptonate 7-phosphate + Orthophosphate (R01826, EC 2.5.1.54). Catalysed by 3-deoxy-7-phosphoheptulonate synthase: ENC_13980, ENC_19880, ENC_27980.
Step 2: 2-Dehydro-3-deoxy-D-arabino-heptonate 7-phosphate <=> 3-Dehydroquinate. Reaction R03083. No gene is listed for this step.
Step 3: 3-Dehydroquinate <=> 3-Dehydroshikimate. 3-Dehydroquinate <=> 3-Dehydroshikimate + H2O (R03084, EC 4.2.1.10). Catalysed by 3-dehydroquinate dehydratase II: ENC_35020.
Step 4: 3-Dehydroshikimate <=> Shikimate. Shikimate + NADP+ <=> 3-Dehydroshikimate + NADPH + H+ (R02413, EC 1.1.1.25). Catalysed by shikimate dehydrogenase: ENC_24960.
Step 5: Shikimate <=> Shikimate 3-phosphate. ATP + Shikimate <=> ADP + Shikimate 3-phosphate (R02412, EC 2.7.1.71). Catalysed by shikimate kinase: ENC_25870.
Step 6: Shikimate 3-phosphate <=> 5-O-(1-Carboxyvinyl)-3-phosphoshikimate. Phosphoenolpyruvate + Shikimate 3-phosphate <=> Orthophosphate + 5-O-(1-Carboxyvinyl)-3-phosphoshikimate (R03460, EC 2.5.1.19). Catalysed by 3-phosphoshikimate 1-carboxyvinyltransferase: ENC_17740.
Step 7: 5-O-(1-Carboxyvinyl)-3-phosphoshikimate <=> Chorismate. 5-O-(1-Carboxyvinyl)-3-phosphoshikimate <=> Chorismate + Orthophosphate (R01714, EC 4.2.3.5). Catalysed by chorismate synthase: ENC_38780.

Reaction sequence 51 (genes listed for only part of it)
Step 1: UDP-N-acetyl-alpha-D-glucosamine <=> UDP-3-O-(3-hydroxytetradecanoyl)-N-acetylglucosamine. Reaction R04567. No gene is listed for this step.
Step 2: UDP-3-O-(3-hydroxytetradecanoyl)-N-acetylglucosamine <=> UDP-3-O-(3-hydroxytetradecanoyl)-D-glucosamine. UDP-3-O-(3-hydroxytetradecanoyl)-N-acetylglucosamine + H2O <=> UDP-3-O-(3-hydroxytetradecanoyl)-D-glucosamine + Acetate (R04587, EC 3.5.1.108). Catalysed by UDP-3-O-[3-hydroxymyristoyl] N-acetylglucosamine deacetylase: ENC_46080.
Step 3: UDP-3-O-(3-hydroxytetradecanoyl)-D-glucosamine <=> UDP-2,3-bis(3-hydroxytetradecanoyl)glucosamine. UDP-3-O-(3-hydroxytetradecanoyl)-D-glucosamine + (3R)-3-Hydroxytetradecanoyl-[acyl-carrier protein] <=> UDP-2,3-bis(3-hydroxytetradecanoyl)glucosamine + Acyl-carrier protein (R04550, EC 2.3.1.191). Catalysed by UDP-3-O-[3-hydroxymyristoyl] glucosamine N-acyltransferase: ENC_47020.
Step 4: UDP-2,3-bis(3-hydroxytetradecanoyl)glucosamine <=> Lipid X. Reaction R04549. No gene is listed for this step.
Step 5: UDP-2,3-bis(3-hydroxytetradecanoyl)glucosamine + Lipid X <=> Lipid A disaccharide. UDP-2,3-bis(3-hydroxytetradecanoyl)glucosamine + Lipid X <=> UDP + Lipid A disaccharide (R04606, EC 2.4.1.182). Catalysed by lipid-A-disaccharide synthase: ENC_47050.
Step 6: Lipid A disaccharide <=> 2,3,2'3'-Tetrakis(3-hydroxytetradecanoyl)-D-glucosaminyl-1,6-beta-D-glucosamine 1,4'-bisphosphate. ATP + Lipid A disaccharide <=> ADP + 2,3,2'3'-Tetrakis(3-hydroxytetradecanoyl)-D-glucosaminyl-1,6-beta-D-glucosamine 1,4'-bisphosphate (R04657, EC 2.7.1.130). Catalysed by tetraacyldisaccharide 4'-kinase: ENC_17680.
Step 7: 2,3,2'3'-Tetrakis(3-hydroxytetradecanoyl)-D-glucosaminyl-1,6-beta-D-glucosamine 1,4'-bisphosphate <=> 3-Deoxy-D-manno-octulosonyl-lipid IV(A). Reaction R04658. No gene is listed for this step.
Step 8: 3-Deoxy-D-manno-octulosonyl-lipid IV(A) <=> KDO2-lipid IVA. Reaction R05074. No gene is listed for this step.
Step 9: KDO2-lipid IVA <=> Lauroyl-KDO2-lipid IV(A). Dodecanoyl-[acyl-carrier protein] + KDO2-lipid IVA <=> Lauroyl-KDO2-lipid IV(A) + Acyl-carrier protein (R05146, EC 2.3.1.241). Catalysed by Kdo2-lipid IVA lauroyltransferase/acyltransferase: ENC_09650, ENC_15870.
Step 10: Lauroyl-KDO2-lipid IV(A) <=> KDO2-lipid A. Tetradecanoyl-[acp] + Lauroyl-KDO2-lipid IV(A) <=> KDO2-lipid A + Acyl-carrier protein (R05075, EC 2.3.1.243). Catalysed by lauroyl-Kdo2-lipid IVA myristoyltransferase: ENC_06400.

Reaction sequence 52 (genes listed for only part of it)
Step 1: Chorismate <=> 4-Hydroxybenzoate. 4-Hydroxybenzoate + Pyruvate <=> Chorismate (R01302, EC 4.1.3.40). Catalysed by chorismate lyase: ENC_04700.
Step 2: 4-Hydroxybenzoate + all-trans-Polyprenyl diphosphate <=> 4-Hydroxy-3-polyprenylbenzoate. all-trans-Polyprenyl diphosphate + 4-Hydroxybenzoate <=> 4-Hydroxy-3-polyprenylbenzoate + Diphosphate (R05000, EC 2.5.1.39). Catalysed by 4-hydroxybenzoate polyprenyltransferase: ENC_04710.
Step 3: 4-Hydroxy-3-polyprenylbenzoate <=> 2-Polyprenylphenol. 2-Polyprenylphenol + CO2 <=> 4-Hydroxy-3-polyprenylbenzoate (R04985, EC 4.1.1.98). Catalysed by 4-hydroxy-3-polyprenylbenzoate decarboxylase: ENC_01700; flavin prenyltransferase: ENC_29900, ENC_38970.
Step 4: 2-Polyprenylphenol <=> 2-Polyprenyl-6-hydroxyphenol. Reaction R08768. No gene is listed for this step.
Step 5: 2-Polyprenyl-6-hydroxyphenol <=> 2-Polyprenyl-6-methoxyphenol. Reaction R08769. No gene is listed for this step.
Step 6: 2-Polyprenyl-6-methoxyphenol <=> 2-Methoxy-6-all-trans-polyprenyl-1,4-benzoquinol. 2-Polyprenyl-6-methoxyphenol + Oxygen <=> 2-Methoxy-6-all-trans-polyprenyl-1,4-benzoquinol + H2O (R12658, EC 1.14.13.-). Catalysed by 2-octaprenyl-6-methoxyphenol hydroxylase: ENC_31470.
Step 7: 2-Methoxy-6-all-trans-polyprenyl-1,4-benzoquinol <=> 5-Methoxy-2-methyl-3-(all-trans-polyprenyl)benzene-1,4-diol. S-Adenosyl-L-methionine + 2-Methoxy-6-all-trans-polyprenyl-1,4-benzoquinol <=> S-Adenosyl-L-homocysteine + 5-Methoxy-2-methyl-3-(all-trans-polyprenyl)benzene-1,4-diol (R09737, EC 2.1.1.201). Catalysed by demethylmenaquinone methyltransferase / 2-methoxy-6-polyprenyl-1,4-benzoquinol methylase: ENC_01780.
Step 8: 5-Methoxy-2-methyl-3-(all-trans-polyprenyl)benzene-1,4-diol <=> 3-Demethylubiquinol. 5-Methoxy-2-methyl-3-(all-trans-polyprenyl)benzene-1,4-diol + Reduced acceptor + Oxygen <=> 3-Demethylubiquinol + Acceptor + H2O (R12067, EC 1.14.99.60). Catalysed by 3-demethoxyubiquinol 3-hydroxylase: ENC_20540.
Step 9: 3-Demethylubiquinol <=> Ubiquinol. Reaction R12657. No gene is listed for this step.

Reaction sequence 53 (genes listed for only part of it)
Step 1: D-Erythrose 4-phosphate <=> 4-Phospho-D-erythronate. D-Erythrose 4-phosphate + NAD+ + H2O <=> 4-Phospho-D-erythronate + NADH + H+ (R01825, EC 1.2.1.72). Catalysed by D-erythrose 4-phosphate dehydrogenase: ENC_31610.
Step 2: 4-Phospho-D-erythronate <=> 2-Oxo-3-hydroxy-4-phosphobutanoate. Reaction R04210. No gene is listed for this step.
Step 3: 2-Oxo-3-hydroxy-4-phosphobutanoate <=> O-Phospho-4-hydroxy-L-threonine. O-Phospho-4-hydroxy-L-threonine + 2-Oxoglutarate <=> 2-Oxo-3-hydroxy-4-phosphobutanoate + L-Glutamate (R05085, EC 2.6.1.52). Catalysed by phosphoserine aminotransferase: ENC_17750.
Step 4: O-Phospho-4-hydroxy-L-threonine <=> 2-Amino-3-oxo-4-phosphonooxybutyrate. O-Phospho-4-hydroxy-L-threonine + NAD+ <=> 2-Amino-3-oxo-4-phosphonooxybutyrate + NADH + H+ (R05681, EC 1.1.1.262). Catalysed by 4-hydroxythreonine-4-phosphate dehydrogenase: ENC_45670.
Step 5: 2-Amino-3-oxo-4-phosphonooxybutyrate <=> 3-Amino-2-oxopropyl phosphate. 2-Amino-3-oxo-4-phosphonooxybutyrate <=> 3-Amino-2-oxopropyl phosphate + CO2 (R07406, EC 1.1.1.262). Catalysed by 4-hydroxythreonine-4-phosphate dehydrogenase: ENC_45670.
Step 6: 3-Amino-2-oxopropyl phosphate <=> Pyridoxine phosphate. 3-Amino-2-oxopropyl phosphate + 1-Deoxy-D-xylulose 5-phosphate <=> Pyridoxine phosphate + Orthophosphate + 2 H2O (R05838, EC 2.6.99.2). Catalysed by pyridoxine 5-phosphate synthase: ENC_36970.
Step 7: Pyridoxine phosphate <=> Pyridoxal phosphate. Pyridoxine phosphate + Oxygen <=> Hydrogen peroxide + Pyridoxal phosphate (R00278, EC 1.4.3.5). Catalysed by pyridoxamine 5'-phosphate oxidase: ENC_13090.

Reaction sequence 54
Step 1: Phenylacetic acid <=> Phenylacetyl-CoA. ATP + Phenylacetic acid + CoA <=> AMP + Diphosphate + Phenylacetyl-CoA (R02539, EC 6.2.1.30). Catalysed by phenylacetate-CoA ligase: ENC_11600.

The pathway described above: Metabolic pathways - Enterobacter hormaechei NCTC 9394
KEGG pathway eclo01100
